Starch and sucrose metabolism - Rathayibacter toxicus 70137
KEGG pathway rtx00500
Organism: Rathayibacter toxicus 70137 (Prokaryotes > Bacteria > Actinomycetota > Rathayibacter)
Projected from a reference pathway through KEGG orthologs, so not all of it need apply to this organism.
Class: Metabolism > Carbohydrate metabolism

## Glycogen biosynthesis, glucose-1P => glycogen/starch (module M00854, complete in this genome)
Step 1: D-Glucose 1-phosphate => UDP-glucose. UTP + D-Glucose 1-phosphate <=> Diphosphate + UDP-glucose (R00289, EC 2.7.7.9). Catalysed by UTP--glucose-1-phosphate uridylyltransferase: TI83_03530.
Step 2: UDP-glucose => Amylose. UDP-glucose + Amylose <=> UDP + Amylose (R00292, EC 2.4.1.11). Catalysed by glycogen synthase: TI83_09595.
Step 3: From the substrate of step 1: D-Glucose 1-phosphate => ADP-glucose. ATP + D-Glucose 1-phosphate <=> Diphosphate + ADP-glucose (R00948, EC 2.7.7.27). Catalysed by glucose-1-phosphate adenylyltransferase: TI83_06600.
Step 4: ADP-glucose => Amylose. Reaction R02421. No gene is listed for this step.
Step 5: Amylose <=> Starch (R02110, EC 2.4.1.18). Catalysed by 1,4-alpha-glucan branching enzyme: TI83_05750.

## Trehalose biosynthesis, D-glucose-1P => trehalose (module M00565, partly present)
Step 1: D-Glucose 1-phosphate => ADP-glucose. Reaction R00948 (TI83_06600), as in step 3 of module M00854.
Step 2: ADP-glucose => Amylose. Reaction R02421. No gene is listed for this step.
Step 3: Amylose => Starch. Reaction R02110 (TI83_05750), as in step 5 of module M00854.
Step 4: Starch => Maltodextrin. Reaction R11261. No gene is listed for this step.
Step 5: Maltodextrin <=> 1-alpha-D-[(1->4)-alpha-D-Glucosyl](n-1)-alpha-D-glucopyranoside (R01824, EC 5.4.99.15). Catalysed by (1->4)-alpha-D-glucan 1-alpha-D-glucosylmutase: TI83_06525.
Step 6: 1-alpha-D-[(1->4)-alpha-D-Glucosyl](n-1)-alpha-D-glucopyranoside => alpha,alpha-Trehalose. 1-alpha-D-[(1->4)-alpha-D-Glucosyl](n-1)-alpha-D-glucopyranoside + H2O <=> alpha,alpha-Trehalose + Maltodextrin (R11256, EC 3.2.1.141). Catalysed by maltooligosyltrehalose trehalohydrolase: TI83_06520.

## Further reactions
D-Glucose 1-phosphate <=> D-Glucose 6-phosphate (R08639, EC 5.4.2.2). Catalysed by phosphoglucomutase: TI83_02440.
D-Glucose => D-Glucose 6-phosphate. ATP + D-Glucose <=> ADP + D-Glucose 6-phosphate (R00299, EC 2.7.1.2). Catalysed by glucokinase: TI83_04925.
alpha,alpha-Trehalose => D-Glucose + beta-D-Glucose 1-phosphate. alpha,alpha-Trehalose + Orthophosphate <=> D-Glucose + beta-D-Glucose 1-phosphate (R02727, EC 2.4.1.64). Catalysed by alpha,alpha-trehalose phosphorylase: TI83_00225.
D-Glucose 6-phosphate <=> D-Fructose 6-phosphate (R00771, EC 5.3.1.9). Catalysed by glucose-6-phosphate isomerase: TI83_06745.
alpha,alpha'-Trehalose 6-phosphate => alpha,alpha-Trehalose. alpha,alpha'-Trehalose 6-phosphate + H2O <=> alpha,alpha-Trehalose + Orthophosphate (R02778, EC 3.1.3.12). Catalysed by trehalose 6-phosphate phosphatase: TI83_04125.
D-Glucose 1-phosphate + ADP-glucose => alpha-Maltose 1-phosphate. ADP-glucose + D-Glucose 1-phosphate <=> ADP + alpha-Maltose 1-phosphate (R11530, EC 2.4.1.342). Catalysed by alpha-maltose-1-phosphate synthase: TI83_06595.
alpha-Maltose 1-phosphate => Amylose. alpha-Maltose 1-phosphate + Amylose(n) <=> Orthophosphate + Amylose(n+2) (R09994, EC 2.4.99.16). Catalysed by starch synthase (maltosyl-transferring): TI83_05755.
Cellobiose => D-Glucose. Cellobiose + H2O <=> 2 D-Glucose (R00306, EC 3.2.1.21). Catalysed by beta-glucosidase: TI83_02390.
Cellodextrin => Cellobiose + D-Glucose. Cellodextrin + (n-2) H2O <=> (n-2) D-Glucose + Cellobiose (R02887, EC 3.2.1.21). Catalysed by beta-glucosidase: TI83_02390.
Maltose => D-Glucose. Maltose + H2O <=> 2 D-Glucose (R00028, EC 3.2.1.20). Catalysed by alpha-glucosidase: TI83_09830.
UDP-glucose => Sucrose 6'-phosphate. UDP-glucose + D-Fructose 6-phosphate <=> UDP + Sucrose 6'-phosphate (R00766, EC 2.4.1.14). Catalysed by sucrose-phosphate synthase: TI83_07365.
Sucrose => D-Glucose + D-Fructose. Sucrose + H2O <=> D-Fructose + D-Glucose (R00801, EC 3.2.1.20). Catalysed by alpha-glucosidase: TI83_09830.
D-Fructose => D-Fructose 6-phosphate. ATP + D-Fructose <=> ADP + D-Fructose 6-phosphate (R00760, EC 2.7.1.4). Catalysed by fructokinase: TI83_03480, TI83_08485.
Sucrose => D-Fructose + Amylose. Sucrose + Amylose <=> D-Fructose + Amylose (R01823, EC 2.4.1.4). Catalysed by amylosucrase: TI83_03970.
beta-D-Glucoside => D-Glucose. beta-D-Glucoside + H2O <=> D-Glucose + ROH (R03527, EC 3.2.1.21). Catalysed by beta-glucosidase: TI83_02390.

## Modules complete in this genome
Glycogen biosynthesis, glucose-1P => glycogen/starch (M00854)
